AGORA2 Achromobacter xylosoxidans NBRC 15126: Urea cycle
Organism: Achromobacter xylosoxidans NBRC 15126
8 reactions and 19 genes.

reaction | equation | compartment | EC | gene rule | PMID
N-acetylglutamate synthase | Acetyl-CoA + L-glutamate -> N-acetyl-L-glutamate(2-) + CoA + H+ | cytosol | 2.3.1.1 | g.208127.CDS.1593 or g.208127.CDS.684 | -
Acetylornithine deacetylase, reversible | N(2)-acetyl-L-ornithine + H2O <-> Acetate + Ornithine | cytosol | 3.5.1.14, 3.5.1.16 | g.208127.CDS.5449 or g.208127.CDS.3049 or g.208127.CDS.1773 or g.208127.CDS.3991 or g.208127.CDS.1110 | -
ornithine carbamoyltransferase | Carbamoyl phosphate + Ornithine <-> L-citrulline + H+ + phosphate | cytosol | 2.1.3.3 | g.208127.CDS.1507 | -
Ornithine Decarboxylase | H+ + Ornithine -> CO2 + Putrescine | cytosol | 4.1.1.17 | (g.208127.CDS.5059 or g.208127.CDS.3998) or (g.208127.CDS.3901 or g.208127.CDS.5967 or g.208127.CDS.1223) | -
Spermidine Synthase | S-Adenosylmethioninamine + Putrescine -> 5-Methylthioadenosine + H+ + Spermidine | cytosol | 2.5.1.16 | g.208127.CDS.3090 or g.208127.CDS.3399 or g.208127.CDS.4621 | -
N-acetyl-g-glutamyl-phosphate reductase | 2-acetamido-5-oxopentanoate + NADP+ + phosphate <-> N-acetyl-L-gamma-glutamyl phosphate(3-) + H+ + NADPH | cytosol | 1.2.1.38 | g.208127.CDS.340 or g.208127.CDS.3551 | -
Arginase | L-arginine + H2O -> Ornithine + Urea | cytosol | 3.5.3.1 | g.208127.CDS.2859 | -
L-Glutamate 5-Semialdehyde Dehydratase (Spontaneous) | L-Glutamate 5-semialdehyde -> 1-Pyrroline-5-carboxylate + H2O + H+ | cytosol | - | - | -

Genes: g.208127.CDS.1593, g.208127.CDS.684, g.208127.CDS.5449, g.208127.CDS.3049, g.208127.CDS.1773, g.208127.CDS.3991, g.208127.CDS.1110, g.208127.CDS.340, g.208127.CDS.3551, g.208127.CDS.2859, g.208127.CDS.1507, g.208127.CDS.5059, g.208127.CDS.3998, g.208127.CDS.3901, g.208127.CDS.5967, g.208127.CDS.1223, g.208127.CDS.3090, g.208127.CDS.3399, g.208127.CDS.4621